Path2Models BMID000000142158: Isoquinoline alkaloid biosynthesis
Organism: Meiothermus ruber (strain ATCC 35948 / DSM 1279 / VKM B-1258 / 21)
1 reaction.
The model assigns no subsystems; reactions are grouped by the KEGG pathway of their KEGG reaction, so a group may be only a fragment of its pathway. Arrows are two-way because the pipeline did not curate directions.

reaction | equation | compartment | EC | gene rule | PMID
L-tyrosine:2-oxoglutarate aminotransferase | 2-oxoglutarate + L-tyrosine zwitterion <-> 3-(4-hydroxyphenyl)pyruvate + L-glutamate | intracellular | 2.6.1.1, 2.6.1.5, 2.6.1.57, 2.6.1.9 | - | -